2702.498 (emmamglass/bacterialvaginosis_interactions): genome-scale metabolic model of Gardnerella vaginalis
File 2702.498.sbml in the GitHub repository emmamglass/bacterialvaginosis_interactions.

The model has 756 reactions, 797 metabolites and 365 genes. Metabolites by compartment: cytosol 691, extracellular 106.
The model file names no subsystems; reactions are grouped by the subsystem or pathway that their identifiers have in BiGG, VMH, KEGG or MetaCyc, so a group may be only a fragment of its pathway.

Subsystems (reactions, genes):
- Exchange and demand reactions: 107, 0
- Reactions with no subsystem: 93, 37
- Transport: 63, 0
- Purine metabolism: 61, 53
- Pyrimidine metabolism: 34, 34
- Fatty acid biosynthesis: 33, 5
- Cysteine and methionine metabolism: 17, 17
- Glycolysis / Gluconeogenesis: 17, 21
- Phenylalanine, tyrosine and tryptophan biosynthesis: 16, 15
- Pentose phosphate pathway: 13, 17
- One carbon pool by folate: 13, 8
- Glycine, serine and threonine metabolism: 12, 13
- Arginine and proline metabolism: 12, 9
- Starch and sucrose metabolism: 12, 14
- Amino sugar and nucleotide sugar metabolism: 12, 11
- Alanine, aspartate and glutamate metabolism: 11, 17
- Porphyrin and chlorophyll metabolism: 10, 12
- Pantothenate and CoA biosynthesis: 10, 6
- Nicotinate and nicotinamide metabolism: 10, 10
- Terpenoid backbone biosynthesis: 9, 6
- Peptidoglycan biosynthesis: 8, 6
- Phenylalanine metabolism: 8, 9
- Thiamine metabolism: 7, 5
- Drug metabolism - other enzymes: 6, 5
- Glycerophospholipid metabolism: 6, 5
- Glycerolipid metabolism: 5, 7
- Fructose and mannose metabolism: 5, 6
- Tyrosine metabolism: 4, 5
- Selenocompound metabolism: 4, 11
- Propanoate metabolism: 4, 4
- Riboflavin metabolism: 4, 3
- Galactose metabolism: 4, 6
- Lysine biosynthesis: 4, 8
- Sphingolipid metabolism: 4, 3
- Folate biosynthesis: 4, 3
- Pyruvate metabolism: 4, 4
- Valine, leucine and isoleucine degradation: 4, 3
- Glyoxylate and dicarboxylate metabolism: 3, 3
- D-Alanine metabolism: 3, 4
- Taurine and hypotaurine metabolism: 3, 2
- Vitamin B6 metabolism: 3, 2
- Streptomycin biosynthesis: 3, 3
- Carbon fixation in photosynthetic organisms: 3, 5
- Citrate cycle (TCA cycle): 3, 4
- Valine, leucine and isoleucine biosynthesis: 3, 3
- Aminobenzoate degradation: 3, 2
- Methane metabolism: 3, 3
- Biotin metabolism: 2, 2
- D-Glutamine and D-glutamate metabolism: 2, 2
- Fatty Acid Degradation: 2, 2
- Ubiquinone and other terpenoid-quinone biosynthesis: 2, 3
- Inositol phosphate metabolism: 2, 1
- molybdenum cofactor biosynthesis: 2, 3
- Aminoacyl-tRNA biosynthesis: 2, 5
- Glutathione metabolism: 2, 1
- Cyanoamino acid metabolism: 2, 1
- Pentose and glucuronate interconversions: 2, 2
- Sulfur metabolism: 2, 1
- Butanoate metabolism: 2, 2
- Chloroalkane and chloroalkene degradation: 2, 1
- Naphthalene degradation: 2, 1
- Tryptophan metabolism: 2, 2
- pyoverdine I biosynthesis: 2, 0
- Carotenoid biosynthesis: 2, 0
- hypotaurine degradation: 2, 0
- archaetidylserine and archaetidylethanolamine biosynthesis: 2, 0
- Glycosphingolipid biosynthesis - ganglio series: 1, 2
- Ascorbate and aldarate metabolism: 1, 3
- Biosynthesis of ansamycins: 1, 3
- lactose degradation II: 1, 1
- Benzoate degradation: 1, 1
- Fatty acid elongation: 1, 1
- Synthesis and degradation of ketone bodies: 1, 1
- Butirosin and neomycin biosynthesis: 1, 1
- Limonene and pinene degradation: 1, 1
- Caprolactam degradation: 1, 1
- Steroid hormone biosynthesis: 1, 1
- Phenylpropanoid biosynthesis: 1, 1
- Chlorocyclohexane and chlorobenzene degradation: 1, 1
- enterobacterial common antigen biosynthesis: 1, 1
- Nitrogen metabolism: 1, 3
- superpathway of seleno-compound metabolism: 1, 2
- glycerol degradation V: 1, 1
- cyanate degradation: 1, 1
- Histidine metabolism: 1, 1
- Styrene degradation: 1, 1
- indole-3-acetate degradation: 1, 0
- fructoselysine and psicoselysine degradation: 1, 0
- L-proline biosynthesis II (from arginine): 1, 0
- sphingolipid recycling and degradation (yeast): 1, 0
- superpathway of ergosterol biosynthesis I: 1, 0
- cellulose degradation I (cellulosome): 1, 0
- superpathway of phospholipid biosynthesis I (bacteria): 1, 0
- phosphopantothenate biosynthesis III (archaebacteria): 1, 0
- beta-Alanine metabolism: 1, 0
- poly(ribitol phosphate) wall teichoic acid biosynthesis I (B. subtilis): 1, 0
- L-methionine biosynthesis IV (archaea): 1, 0
- assimilatory sulfate reduction II: 1, 0
- 1,3-propanediol biosynthesis (engineered): 1, 0
- nitrite-dependent anaerobic methane oxidation: 1, 0
- hydrogen production I: 1, 0
- nitrogen fixation I (ferredoxin): 1, 0
- nitrogen fixation II (flavodoxin): 1, 0
- iron reduction and absorption: 1, 0

Biomass reaction Biomass Reaction: 0.4 Protein biosynthesis + 0.15 RNA transcription + 0.05 DNA replication + 0.05 Lipid + 0.2 Cell Wall polymer + 0.2 Cofactor Pool + 20 H2O + 20 ATP => Biomass + 20 ADP + 20 Phosphate